AGORA 1.03 Raoultella planticola ATCC 33531: Nucleotide salvage pathway
Organism: Raoultella planticola ATCC 33531
4 reactions and 4 genes.

1. Adenine Phosphoribosyltransferase (ADPT), EC 2.4.2.7, 2.4.2.8
   Adenine + 5-Phospho-alpha-D-ribose 1-diphosphate -> AMP + Diphosphate  (cytosol)
   Genes: g.242501.CDS.5066

2. Guanine Phosphoribosyltransferase (GUAPRT), EC 2.4.2.22, 2.4.2.7, 2.4.2.8
   Guanine + 5-Phospho-alpha-D-ribose 1-diphosphate -> GMP + Diphosphate  (cytosol)
   Genes: g.242501.CDS.730 or g.242501.CDS.5116

3. Hypoxanthine Phosphoribosyltransferase (Hypoxanthine) (HXPRT), EC 2.4.2.8
   Hypoxanthine + 5-Phospho-alpha-D-ribose 1-diphosphate -> IMP + Diphosphate  (cytosol)
   Genes: g.242501.CDS.730

4. uracil phosphoribosyltransferase (UPPRT), EC 2.4.2.9
   5-Phospho-alpha-D-ribose 1-diphosphate + uracil -> Diphosphate + UMP  (cytosol)
   Genes: unknown gene and g.242501.CDS.2328

Genes: g.242501.CDS.5066, g.242501.CDS.730, g.242501.CDS.5116, g.242501.CDS.2328